KB18 (AGStecher/OMM12-Resource): dTDP-N-acetylthomosamine biosynthesis
Organism: Acutalibacter muris
3 reactions and 3 genes.

1. dTTP:alpha-D-glucose-1-phosphate thymidylyltransferase, EC 2.7.7.24
   Glucose-1-phosphate + TTP ⇌ PPi + dTDPglucose  (cytosol)
   Genes: QQR29774_1
   KEGG R02328; MetaNetX MNXR99846

2. dTDPglucose 4,6-hydro-lyase, EC 4.2.1.46
   dTDPglucose → H2O + dTDP-4-oxo-6-deoxy-D-glucose  (cytosol)
   Genes: QQR29777_1
   KEGG R06513; MetaNetX MNXR104761

3. dTDP-4-amino-4,6-dideoxy-D-galactose:2-oxoglutarate aminotransferase, EC 2.6.1.33
   2-Oxoglutarate + dTDP-4-amino-4,6-dideoxy-D-galactose ⇌ L-Glutamate + dTDP-4-oxo-6-deoxy-D-glucose  (cytosol)
   Genes: QQR29773_1
   KEGG R04438; MetaNetX MNXR104758

Genes: QQR29774_1, QQR29777_1, QQR29773_1